Bifidobacterium longum infantis ATCC 15697 (SysBioengLab/iLR578): Bile acid metabolism
Organism: Bifidobacterium longum subsp. infantis
4 reactions and 1 gene.

reaction | equation | compartment | EC | gene rule | PMID
GCDCHOLBHSe: Glycochenodeoxycholate hydrolysis by bile salt hydrolase (EC 3.5.1.24) | glycochenodeoxycholate + H2O -> chenodeoxycholate + Glycine + H+ | extracellular space | - | Blon_1453 | -
GCHOLBHSe: Glycocholate hydrolysis by bile salt hydrolase (EC 3.5.1.24) | glycocholate + H2O -> Cholate + Glycine + H+ | extracellular space | - | Blon_1453 | -
TCDCHOLBHSe: Taurochenodeoxycholate hydrolysis by bile salt hydrolase (EC 3.5.1.24, EC 3.5.1.74) | H2O + taurochenodeoxycholate -> chenodeoxycholate + H+ + Taurine | extracellular space | - | Blon_1453 | -
TCHOLBHSe: Taurocholate hydrolysis by bile salt hydrolase (EC 3.5.1.24) | H2O + taurocholate -> Cholate + H+ + Taurine | extracellular space | - | Blon_1453 | -